A KEGG organism pathway
Organism: Lacticaseibacillus styriensis (Prokaryotes > Bacteria > Bacilli > Lacticaseibacillus)
The steps and any description are KEGG's general ones. This genome's genes are matched to them by orthology.
Only part of this genome's gene assignments is listed here.

[Reactions]
* Pyruvate => (S)-2-Acetolactate. (S)-2-Acetolactate + CO2 <=> 2 Pyruvate (R00226, EC 2.2.1.6). Catalysed by acetolactate synthase I/II/III large subunit: alsS (LACSTY_001800).
* 3-Methyl-2-oxobutanoic acid <=> L-Valine. L-Valine + 2-Oxoglutarate <=> 3-Methyl-2-oxobutanoic acid + L-Glutamate (R01214, EC 2.6.1.42). Catalysed by branched-chain amino acid aminotransferase: LACSTY_001935.
* 2-Oxobutanoate => (S)-2-Aceto-2-hydroxybutanoate. Pyruvate + 2-Oxobutanoate <=> (S)-2-Aceto-2-hydroxybutanoate + CO2 (R08648, EC 2.2.1.6). Catalysed by acetolactate synthase I/II/III large subunit: alsS.
* (S)-3-Methyl-2-oxopentanoic acid <=> L-Isoleucine. L-Isoleucine + 2-Oxoglutarate <=> (S)-3-Methyl-2-oxopentanoic acid + L-Glutamate (R02199, EC 2.6.1.42). Catalysed by branched-chain amino acid aminotransferase: LACSTY_001935.
* 2-Oxoglutarate => Succinyl-CoA. 2-Oxoglutarate + CoA + NAD+ <=> Succinyl-CoA + CO2 + NADH + H+ (R08549, EC 1.2.1.105). Catalysed by dihydrolipoyl dehydrogenase: lpdA (LACSTY_001298).
* 2-Oxoadipate => Glutaryl-CoA. 2-Oxoadipate + CoA + NAD+ <=> Glutaryl-CoA + CO2 + NADH + H+ (R01933, EC 1.2.1.-). Catalysed by dihydrolipoyl dehydrogenase: lpdA.
* 2-Oxoadipate <=> L-2-Aminoadipate. L-2-Aminoadipate + 2-Oxoglutarate <=> 2-Oxoadipate + L-Glutamate (R01939, EC 2.6.1.39). Catalysed by 2-aminoadipate transaminase: LACSTY_002570.
* Pyruvate => Acetyl-CoA. Pyruvate + CoA + NAD+ <=> Acetyl-CoA + CO2 + NADH + H+ (R00209, EC 1.2.1.104). Catalysed by pyruvate dehydrogenase E1 component subunit alpha: pdhA (LACSTY_001295); pyruvate dehydrogenase E1 component subunit beta: LACSTY_001296; dihydrolipoyl dehydrogenase: lpdA.
* (S)-2-Acetolactate => (R)-Acetoin. (S)-2-Acetolactate <=> (R)-Acetoin + CO2 (R02948, EC 4.1.1.5). Catalysed by acetolactate decarboxylase: budA (LACSTY_001799).
* 3-Methyl-2-oxobutanoic acid => 2-Methylpropanoyl-CoA. 3-Methyl-2-oxobutanoic acid + CoA + NAD+ <=> 2-Methylpropanoyl-CoA + CO2 + NADH + H+ (R01210, EC 1.2.1.25). Catalysed by dihydrolipoyl dehydrogenase: lpdA.
* 2-Oxobutanoate <=> (S)-2-Aminobutanoate. (S)-2-Aminobutanoate + 2-Oxoglutarate <=> 2-Oxobutanoate + L-Glutamate (R10991, EC 2.6.1.42). Catalysed by branched-chain amino acid aminotransferase: LACSTY_001935.
* (S)-3-Methyl-2-oxopentanoic acid => (S)-2-Methylbutanoyl-CoA. (S)-3-Methyl-2-oxopentanoic acid + CoA + NAD+ <=> (S)-2-Methylbutanoyl-CoA + CO2 + NADH + H+ (R03171, EC 1.2.1.25). Catalysed by dihydrolipoyl dehydrogenase: lpdA.
* 4-Methyl-2-oxopentanoate <=> L-Leucine. L-Leucine + 2-Oxoglutarate <=> 4-Methyl-2-oxopentanoate + L-Glutamate (R01090, EC 2.6.1.42). Catalysed by branched-chain amino acid aminotransferase: LACSTY_001935.
* 4-Methyl-2-oxopentanoate => 3-Methylbutanoyl-CoA. 4-Methyl-2-oxopentanoate + CoA + NAD+ <=> 3-Methylbutanoyl-CoA + CO2 + NADH + H+ (R01651, EC 1.2.1.25). Catalysed by dihydrolipoyl dehydrogenase: lpdA.
* L-Alanine <=> Pyruvate. L-Alanine + Glyoxylate <=> Pyruvate + Glycine (R00369, EC 2.6.1.-). Catalysed by 2-aminoadipate transaminase: LACSTY_002570.
* Links 2-Oxo-5-methylthiopentanoic acid and Homomethionine. 2-Oxo-5-methylthiopentanoic acid + L-Amino acid <=> Homomethionine + 2-Oxo acid (R08622, EC 2.6.1.-). Catalysed by branched-chain amino acid aminotransferase: LACSTY_001935.
* Links 2-Oxo-6-methylthiohexanoic acid and Dihomomethionine. 2-Oxo-6-methylthiohexanoic acid + L-Amino acid <=> Dihomomethionine + 2-Oxo acid (R08626, EC 2.6.1.-). Catalysed by branched-chain amino acid aminotransferase: LACSTY_001935.

Name of this pathway: 2-Oxocarboxylic acid metabolism - Lacticaseibacillus styriensis
KEGG pathway lsb01210
Class: Pathway map
